Others in Salmonella enterica subsp enterica serovar Enteritidis str 81 2625
Subsystem of AGORA2 Salmonella enterica subsp enterica serovar Enteritidis str 81 2625, a genome-scale metabolic model of Salmonella enterica subsp enterica serovar Enteritidis str 81 2625, version 2.01. It holds 5 reactions and 6 genes.

- L-Carnitinyl-CoA <=> crotonobetainyl-CoA + H2O in the cytosol. Carnityl-CoA dehydratse (EC 4.2.1.149), encoded by SEEE2625_RS31095.
- 2,3-Dihydroxybenzoate + ATP + H+ => (2,3-Dihydroxybenzoyl)adenylate + Diphosphate in the cytosol. 2,3-dihydroxybenzoate adenylate synthase (EC 2.7.7.58), encoded by SEEE2625_RS42355.
- NADP+ + Protein dithiol <=> H+ + NADPH + Protein disulfide in the cytosol. NADPH protein-disulfide oxidoreductase, encoded by SEEE2625_RS36185.
- Ubiquinone-8 + Tricarballylate => cis-Aconitate + Ubiquinol-8 in the cytosol. Tricarballylate oxidase, encoded by SEEE2625_RS34545 and SEEE2625_RS34540.
- H2O + Peptide-L-methionine + Oxidized thioredoxin <=> Peptide-L-methionine (R)-S-oxide + Reduced thioredoxin in the cytosol. Peptide-methionine thioredoxin-disulfide S-oxidoreductase, encoded by SEEE2625_RS42920.